Methane metabolism in Staphylococcus caprae
Subsystem of 29380.14 (emmamglass/ProbioticsAndWomensHealth), a genome-scale metabolic model of Staphylococcus caprae. It holds 10 reactions and 10 genes.
The model file names no subsystems; reactions are grouped by the subsystem or pathway that their identifiers have in BiGG, VMH, KEGG or MetaCyc, so a group may be only a fragment of its pathway.
Identifiers like scar:DWB96_01695 are KEGG genes, often of other species, which seem to stand in for this genome's matching genes.

1. Fructose-Bisphosphate Aldolase, Putative (rxn31335_c), EC 4.1.2.13
   Glycerone-phosphate + Glyceraldehyde3-phosphate <=> D-fructose-1,6-bisphosphate  (cytosol)
   Genes: scar:DWB96_01695 or scar:DWB96_04050

2. Phosphofructokinase (rxn34257_c), EC 2.7.1.11
   ATP + D-fructose-6-phosphate <=> ADP + H+ + D-fructose-1,6-bisphosphate  (cytosol)
   Genes: scar:DWB96_05900

3. Fructose-1,6-Bisphosphatase, Putative / D-Fructose-1,6-Bisphosphate 1-Phosphohydrolase, Putative / Fbpase, Putative (rxn31218_c), EC 3.1.3.11
   H2O + D-fructose-1,6-bisphosphate <=> Phosphate + D-fructose-6-phosphate  (cytosol)
   Genes: scar:DWB96_02270

4. D-Arabino-Hex-3-Ulose-6-Phosphate Isomerase (rxn03644_c), EC 5.3.1.27
   D-arabino-6-Phospho-hex-3-ulose <=> D-fructose-6-phosphate  (cytosol)
   Genes: scar:DWB96_11670

5. 5,10-methylenetetrahydromethanopterin:glycine hydroxymethyltransferase (rxn15964_c), EC 2.1.2.-, 2.1.2.1
   H4MPT + L-Serine <=> 5,10-Methylenetetrahydromethanopterin + H2O + Glycine  (cytosol)
   Genes: scar:DWB96_04110

6. Methylamine:L-glutamate N-methyltransferase (rxn01160_c), EC 2.1.1.21
   Methanamine + L-Glutamate <=> N-Methyl-L-glutamate + NH3  (cytosol)
   Genes: gah:GAH_01669

7. (2S)-Lactyl-2-Diphospho-5'-Guanosine:7,8-Didemethyl-8-Hydroxy-5-Deazariboflavin Lactylphosphotransferase (rxn16235_c), EC 2.7.8.28
   7,8-didemethyl-8-hydroxy-5-deazariboflavin + lactyl-(2)-diphospho-(5')-guanosine => 10-[(2S,3S,4R)-5-{[(1S)-1-carboxylatoethyl phosphonato]oxy}-2,3,4-trihydroxypentyl]-8-hydroxy- 2,4-dioxo-2H,3H,4H,10H-pyrimido[4,5-b]quinolin-3-ide + H+ + GMP  (cytosol)
   Genes: tah:SU86_003065

8. L-glutamate:coenzyme F420-0 ligase (GDP-forming) (rxn16236_c), EC 6.3.2.31
   L-Glutamate + GTP + 10-[(2S,3S,4R)-5-{[(1S)-1-carboxylatoethyl phosphonato]oxy}-2,3,4-trihydroxypentyl]-8-hydroxy- 2,4-dioxo-2H,3H,4H,10H-pyrimido[4,5-b]quinolin-3-ide => Coenzyme F420-1 + Phosphate + GDP + H+  (cytosol)
   Genes: fri:FraEuI1c_6072

9. L-glutamate:coenzyme F420-1 ligase (GDP-forming) (rxn16237_c), EC 6.3.2.34
   Coenzyme F420-1 + L-Glutamate + GTP => Coenzyme F420 + Phosphate + GDP + H+  (cytosol)
   Genes: fri:FraEuI1c_6072

10. S-FORMYLGLUTATHIONE-HYDROLASE-RXN (rxn38706_c), EC 3.1.2.12
   S-Formylglutathione + H2O <=> GSH + Formate + H+  (cytosol)
   Genes: xbo:XBJ1_3897